Cardiolipin Biosynthesis CL(18:2(9Z,12Z)/20:5(5Z,8Z,11Z,14Z,17Z)/18:0/18:0) (SMP0218344)

Organism: Homo sapiens
Category: Metabolite Pathway / Metabolic

Summary
Cardiolipin (CL) is an important component of the inner mitochondrial membrane where it constitutes about 20% of the total lipid composition. It is essential for the optimal function of numerous enzymes that are involved in mitochondrial energy metabolism (Wikipedia). Cardiolipin biosynthesis occurs mainly in the mitochondria, but there also exists an alternative synthesis route for CDP-diacylglycerol that takes place in the endoplasmic reticulum. This second route may supplement this pathway. All membrane-localized enzymes are coloured dark green in the image. First, dihydroxyacetone phosphate (or glycerone phosphate) from glycolysis is used by the cytosolic enzyme glycerol-3-phosphate dehydrogenase [NAD(+)] to synthesize sn-glycerol 3-phosphate. Second, the mitochondrial outer membrane enzyme glycerol-3-phosphate acyltransferase esterifies an acyl-group to the sn-1 position of sn-glycerol 3-phosphate to form 1-acyl-sn-glycerol 3-phosphate (lysophosphatidic acid or LPA). Third, the enzyme 1-acyl-sn-glycerol-3-phosphate acyltransferase converts LPA into phosphatidic acid (PA or 1,2-diacyl-sn-glycerol 3-phosphate) by esterifying an acyl-group to the sn-2 position of the glycerol backbone. PA is then transferred to the inner mitochondrial membrane to continue cardiolipin synthesis. Fourth, magnesium-dependent phosphatidate cytidylyltransferase catalyzes the conversion of PA into CDP-diacylglycerol. Fifth, CDP-diacylglycerol--glycerol-3-phosphate 3-phosphatidyltransferase synthesizes phosphatidylglycerophosphate (PGP). Sixth, phosphatidylglycerophosphatase and protein-tyrosine phosphatase dephosphorylates PGP to form phosphatidylglycerol (PG). Last, cardiolipin synthase catalyzes the synthesis of cardiolipin by transferring a phosphatidyl group from a second CDP-diacylglycerol to PG. It requires a divalent metal cation cofactor.

References
PMID 16678169, PMID 21173190, PMID 22409430, PMID 16460752, PMID 24549054, PMID 7772607, PMID 14702039, PMID 17974005